BPE_RA9 (Devlin-Moyer/macaw): gallate degradation III (anaerobic)
Organism: an organism or community that the file does not name
3 reactions and 7 genes.

1. (S)-3-hydroxybutanoyl-CoA hydro-lyase (crotonoyl-CoA-forming);3-hydroxybutyryl-CoA dehydratase;crotonase;(S)-3-hydroxybutanoyl-CoA hydratase;crotonyl-CoA hydratase (RXN-11667), EC 4.2.1.150
   (S)-3-hydroxybutanoyl-CoA <-> crotonyl-CoA + H2O  (system)
   Genes: BP0417 or BP0534 or BP1782

2. butyryl-CoA dehydrogenase;butanoyl-CoA dehydrogenase (BUTYRYL-COA-DEHYDROGENASE-RXN), EC 1.3.8.1
   crotonyl-CoA + ETF-Reduced -> butanoyl-CoA + ETF-Oxidized + H+  (system)
   Genes: BP0310 or BP0634
   Evidence: PMID 13130521, 13319294, 13130522, 7601336

3. acetate kinase (ACETATEKIN-RXN), EC 2.7.2.1
   acetate + ATP <-> acetyl phosphate + ADP  (system)
   Genes: BP0702 or BP1003